A KEGG organism pathway
Organism: Desulforamulus reducens (Prokaryotes > Bacteria > Clostridia > Desulforamulus)
Genes are placed on KEGG's reference pathway by orthology. The organism may not use every step.

Reaction sequence 1
1) D-Fructose 6-phosphate + D-Glyceraldehyde 3-phosphate <=> D-Erythrose 4-phosphate + D-Xylulose 5-phosphate (R01067, EC 2.2.1.1). Catalysed by transketolase: Dred_3074, Dred_3075.
2) D-Erythrose 4-phosphate + D-Fructose 6-phosphate <=> Sedoheptulose 7-phosphate + D-Glyceraldehyde 3-phosphate. Sedoheptulose 7-phosphate + D-Glyceraldehyde 3-phosphate <=> D-Erythrose 4-phosphate + D-Fructose 6-phosphate (R08575, EC 2.2.1.2). Catalysed by transaldolase: Dred_3175.
3) Sedoheptulose 7-phosphate + D-Glyceraldehyde 3-phosphate <=> D-Ribose 5-phosphate + D-Xylulose 5-phosphate (R01641, EC 2.2.1.1). Catalysed by transketolase: Dred_3074, Dred_3075.
4) D-Xylulose 5-phosphate <=> D-Ribulose 5-phosphate. D-Ribulose 5-phosphate <=> D-Xylulose 5-phosphate (R01529, EC 5.1.3.1). Catalysed by ribulose-phosphate 3-epimerase: Dred_1716.
5) D-Ribulose 5-phosphate <=> D-Ribose 5-phosphate. D-Ribose 5-phosphate <=> D-Ribulose 5-phosphate (R01056, EC 5.3.1.6). Catalysed by ribose 5-phosphate isomerase B: Dred_3163.

Reaction sequence 2
1) Acetyl-CoA <=> Acetyl phosphate. Acetyl-CoA + Orthophosphate <=> CoA + Acetyl phosphate (R00230, EC 2.3.1.8). Catalysed by putative phosphotransacetylase: Dred_1306, Dred_2095.
2) Acetyl phosphate <=> Acetate. ATP + Acetate <=> ADP + Acetyl phosphate (R00315, EC 2.7.2.1). Catalysed by acetate kinase: Dred_2094.

Reaction sequence 3 (genes listed for only part of it)
1) CO2 + D-Ribulose 1,5-bisphosphate <=> 3-Phospho-D-glycerate. Reaction R00024. No gene is listed for this step.
2) 3-Phospho-D-glycerate <=> 3-Phospho-D-glyceroyl phosphate. ATP + 3-Phospho-D-glycerate <=> ADP + 3-Phospho-D-glyceroyl phosphate (R01512, EC 2.7.2.3). Catalysed by phosphoglycerate kinase: Dred_0133, Dred_2990.
3) 3-Phospho-D-glyceroyl phosphate <=> D-Glyceraldehyde 3-phosphate. D-Glyceraldehyde 3-phosphate + Orthophosphate + NAD+ <=> 3-Phospho-D-glyceroyl phosphate + NADH + H+ (R01061, EC 1.2.1.12). Catalysed by glyceraldehyde 3-phosphate dehydrogenase (phosphorylating): Dred_0132, Dred_2991.
4) D-Glyceraldehyde 3-phosphate <=> Glycerone phosphate (R01015, EC 5.3.1.1). Catalysed by triosephosphate isomerase (TIM): Dred_0134, Dred_2989.
5) D-Glyceraldehyde 3-phosphate + Glycerone phosphate <=> D-Fructose 1,6-bisphosphate. D-Fructose 1,6-bisphosphate <=> Glycerone phosphate + D-Glyceraldehyde 3-phosphate (R01068, EC 4.1.2.13). Catalysed by fructose-bisphosphate aldolase, class II: Dred_3176.
6) D-Fructose 1,6-bisphosphate <=> D-Fructose 6-phosphate. D-Fructose 1,6-bisphosphate + H2O <=> D-Fructose 6-phosphate + Orthophosphate (R00762, EC 3.1.3.11). Catalysed by fructose-1,6-bisphosphatase II: Dred_1352.
7) D-Fructose 6-phosphate + D-Glyceraldehyde 3-phosphate <=> D-Erythrose 4-phosphate + D-Xylulose 5-phosphate. Reaction R01067 (Dred_3074, Dred_3075), as in step 1 of reaction sequence 1.
8) D-Erythrose 4-phosphate + Glycerone phosphate <=> Sedoheptulose 1,7-bisphosphate. Sedoheptulose 1,7-bisphosphate <=> Glycerone phosphate + D-Erythrose 4-phosphate (R01829, EC 4.1.2.13). Catalysed by fructose-bisphosphate aldolase, class II: Dred_3176.
9) From the product of step 7: D-Erythrose 4-phosphate + D-Fructose 6-phosphate <=> Sedoheptulose 7-phosphate + D-Glyceraldehyde 3-phosphate. Reaction R08575 (Dred_3175), as in step 2 of reaction sequence 1.
10) From the product of step 8: Sedoheptulose 1,7-bisphosphate <=> Sedoheptulose 7-phosphate. Reaction R01845. No gene is listed for this step.
11) Sedoheptulose 7-phosphate + D-Glyceraldehyde 3-phosphate <=> D-Ribose 5-phosphate + D-Xylulose 5-phosphate. Reaction R01641 (Dred_3074, Dred_3075), as in step 3 of reaction sequence 1.
12) D-Ribose 5-phosphate <=> D-Ribulose 5-phosphate. Reaction R01056 (Dred_3163), as in step 5 of reaction sequence 1.
13) From the product of step 11: D-Xylulose 5-phosphate <=> D-Ribulose 5-phosphate. Reaction R01529 (Dred_1716), as in step 4 of reaction sequence 1.
14) D-Ribulose 5-phosphate <=> D-Ribulose 1,5-bisphosphate. Reaction R01523. No gene is listed for this step.

Reaction sequence 4 (genes listed for only part of it)
1) Acetyl-CoA <=> Pyruvate. 2 Reduced ferredoxin + Acetyl-CoA + CO2 + 2 H+ <=> 2 Oxidized ferredoxin + Pyruvate + CoA (R01196, EC 1.2.7.11). Catalysed by 2-oxoglutarate/2-oxoacid ferredoxin oxidoreductase subunit alpha: Dred_0047, Dred_2825; 2-oxoglutarate/2-oxoacid ferredoxin oxidoreductase subunit beta: Dred_0048, Dred_2824.
2) Pyruvate <=> Phosphoenolpyruvate. ATP + Pyruvate + H2O <=> AMP + Phosphoenolpyruvate + Orthophosphate (R00199, EC 2.7.9.2). Catalysed by pyruvate, water dikinase: Dred_2466. Alternatively: ATP + Pyruvate + Orthophosphate <=> AMP + Phosphoenolpyruvate + Diphosphate (R00206, EC 2.7.9.1). Catalysed by pyruvate, orthophosphate dikinase: Dred_2469.
3) Phosphoenolpyruvate <=> Oxaloacetate. Reaction R00345. No gene is listed for this step.
4) Oxaloacetate <=> (S)-Malate. (S)-Malate + NAD+ <=> Oxaloacetate + NADH + H+ (R00342, EC 1.1.1.37). Catalysed by malate dehydrogenase: Dred_1867.
5) (S)-Malate <=> Fumarate. (S)-Malate <=> Fumarate + H2O (R01082, EC 4.2.1.2). Catalysed by fumarate hydratase subunit alpha: Dred_1872; fumarate hydratase subunit beta: Dred_1871.
6) Fumarate <=> Succinate. Quinone + Succinate <=> Hydroquinone + Fumarate (R02164, EC 1.3.5.1). Catalysed by succinate dehydrogenase flavoprotein subunit: Dred_1869; succinate dehydrogenase iron-sulfur subunit: Dred_1868; succinate dehydrogenase cytochrome b subunit: Dred_1870.
7) Succinate <=> Succinyl-CoA. Reaction R00405. No gene is listed for this step.
8) Succinyl-CoA <=> 2-Oxoglutarate. 2 Reduced ferredoxin + Succinyl-CoA + CO2 + 2 H+ <=> 2 Oxidized ferredoxin + 2-Oxoglutarate + CoA (R01197, EC 1.2.7.11, 1.2.7.3). Catalysed by 2-oxoglutarate/2-oxoacid ferredoxin oxidoreductase subunit alpha: Dred_0047, Dred_2825; 2-oxoglutarate/2-oxoacid ferredoxin oxidoreductase subunit beta: Dred_0048, Dred_2824; 2-oxoglutarate ferredoxin oxidoreductase subunit delta: Dred_0050, Dred_2822; 2-oxoglutarate ferredoxin oxidoreductase subunit gamma: Dred_0049, Dred_2823.
9) 2-Oxoglutarate <=> Isocitrate. Isocitrate + NADP+ <=> 2-Oxoglutarate + CO2 + NADPH + H+ (R00267, EC 1.1.1.42). Catalysed by isocitrate dehydrogenase: Dred_3254.
10) Isocitrate <=> cis-Aconitate. Reaction R01900. No gene is listed for this step.
11) cis-Aconitate <=> Citrate. Reaction R01325. No gene is listed for this step.
12) Citrate <=> (3S)-Citryl-CoA. Reaction R01322. No gene is listed for this step.
13) (3S)-Citryl-CoA <=> Oxaloacetate + Acetyl-CoA. Reaction R00354. No gene is listed for this step.

Reaction sequence 5 (genes listed for only part of it)
1) beta-D-Glucose 6-phosphate <=> D-Glucono-1,5-lactone 6-phosphate. Reaction R02736 or R10907. No gene is listed for this step.
2) D-Glucono-1,5-lactone 6-phosphate <=> 6-Phospho-D-gluconate. Reaction R02035. No gene is listed for this step.
3) 6-Phospho-D-gluconate <=> D-Ribulose 5-phosphate. Reaction R01528 or R10221. No gene is listed for this step.
4) D-Ribulose 5-phosphate <=> D-Xylulose 5-phosphate. Reaction R01529 (Dred_1716), as in step 4 of reaction sequence 1.
5) From the product of step 3: D-Ribulose 5-phosphate <=> D-Ribose 5-phosphate. Reaction R01056 (Dred_3163), as in step 5 of reaction sequence 1.
6) D-Ribose 5-phosphate + D-Xylulose 5-phosphate <=> Sedoheptulose 7-phosphate + D-Glyceraldehyde 3-phosphate. Reaction R01641 (Dred_3074, Dred_3075), as in step 3 of reaction sequence 1.
7) Sedoheptulose 7-phosphate + D-Glyceraldehyde 3-phosphate <=> D-Erythrose 4-phosphate + D-Fructose 6-phosphate. Reaction R08575 (Dred_3175), as in step 2 of reaction sequence 1.
8) D-Erythrose 4-phosphate + D-Xylulose 5-phosphate <=> D-Fructose 6-phosphate + D-Glyceraldehyde 3-phosphate. Reaction R01067 (Dred_3074, Dred_3075), as in step 1 of reaction sequence 1.
9) D-Fructose 6-phosphate <=> alpha-D-Glucose 6-phosphate. alpha-D-Glucose 6-phosphate <=> D-Fructose 6-phosphate (R13199, EC 5.3.1.9). Catalysed by glucose-6-phosphate isomerase: Dred_2902.
10) alpha-D-Glucose 6-phosphate <=> beta-D-Glucose 6-phosphate (R02739, EC 5.3.1.9). Catalysed by glucose-6-phosphate isomerase: Dred_2902.

Reaction sequence 6 (genes listed for only part of it)
1) CO2 <=> CO. CO + H2O + 2 Oxidized ferredoxin <=> CO2 + 2 Reduced ferredoxin + 2 H+ (R07157, EC 1.2.7.4). Catalysed by anaerobic carbon-monoxide dehydrogenase catalytic subunit: Dred_0652.
2) From the substrate of step 1: CO2 <=> Formate. Reaction R00134 or R12754. No gene is listed for this step.
3) Formate + Tetrahydrofolate <=> 10-Formyltetrahydrofolate. Tetrahydrofolate + Formate + ATP <=> ADP + Orthophosphate + 10-Formyltetrahydrofolate (R00943, EC 6.3.4.3). Catalysed by formate--tetrahydrofolate ligase: Dred_0129.
4) 10-Formyltetrahydrofolate <=> 5,10-Methenyltetrahydrofolate. 5,10-Methenyltetrahydrofolate + H2O <=> 10-Formyltetrahydrofolate + H+ (R01655, EC 3.5.4.9). Catalysed by methylenetetrahydrofolate dehydrogenase (NADP+) / methenyltetrahydrofolate cyclohydrolase: Dred_1073.
5) 5,10-Methenyltetrahydrofolate <=> 5,10-Methylenetetrahydrofolate. 5,10-Methylenetetrahydrofolate + NADP+ <=> 5,10-Methenyltetrahydrofolate + NADPH (R01220, EC 1.5.1.5). Catalysed by methylenetetrahydrofolate dehydrogenase (NADP+) / methenyltetrahydrofolate cyclohydrolase: Dred_1073.
6) 5,10-Methylenetetrahydrofolate <=> 5-Methyltetrahydrofolate. 5-Methyltetrahydrofolate + NAD+ <=> 5,10-Methylenetetrahydrofolate + NADH + H+ (R07168, EC 1.5.1.54). Catalysed by methylenetetrahydrofolate reductase (NADH): Dred_2192; methionine synthase / methylenetetrahydrofolate reductase (NADH): Dred_1750.
7) CO + 5-Methyltetrahydrofolate <=> Tetrahydrofolate + Acetyl-CoA. Reaction R02289 then R08433 or R10243. No gene is listed for this step.

Reaction sequence 7
1) Sulfate <=> Adenylyl sulfate. ATP + Sulfate <=> Diphosphate + Adenylyl sulfate (R00529, EC 2.7.7.4). Catalysed by sulfate adenylyltransferase: Dred_0635.
2) Adenylyl sulfate <=> Sulfite. AMP + Sulfite + FAD <=> Adenylyl sulfate + FADH2 (R08553, EC 1.8.99.2). Catalysed by adenylylsulfate reductase, subunit A: Dred_0637; adenylylsulfate reductase, subunit B: Dred_0636.
3) Sulfite <=> Protein-trisulfide. Protein-trisulfide + NAD+ + 3 H2O <=> Protein dithiol + Sulfite + NADH + H+ (R00861, EC 1.8.1.22). Catalysed by dissimilatory sulfite reductase alpha subunit: Dred_3187; dissimilatory sulfite reductase beta subunit: Dred_3186.
4) Protein-trisulfide <=> Hydrogen sulfide. Hydrogen sulfide + Protein dithiol + 2 p-Benzoquinone <=> Protein-trisulfide + 2 Hydroquinone (R13227, EC 1.8.5.10). Catalysed by [DsrC]-trisulfide reductase subunit M: Dred_3199; [DsrC]-trisulfide reductase subunit K: Dred_3198.

Reaction sequence 8 (genes listed for only part of it)
1) Phosphoenolpyruvate <=> (2R)-O-Phospho-3-sulfolactate. (2R)-O-Phospho-3-sulfolactate <=> Sulfite + Phosphoenolpyruvate (R07476, EC 4.4.1.19). Catalysed by phosphosulfolactate synthase: Dred_1677.
2) (2R)-O-Phospho-3-sulfolactate <=> (2R)-3-Sulfolactate. (2R)-O-Phospho-3-sulfolactate + H2O <=> (2R)-3-Sulfolactate + Orthophosphate (R05789, EC 3.1.3.71). Catalysed by 2-phosphosulfolactate phosphatase: Dred_2444.
3) (2R)-3-Sulfolactate <=> 3-Sulfopyruvate. (2R)-3-Sulfolactate + NAD+ <=> 3-Sulfopyruvate + NADH + H+ (R07136, EC 1.1.1.37). Catalysed by malate dehydrogenase: Dred_1867.
4) 3-Sulfopyruvate <=> Sulfoacetaldehyde. Reaction R05774. No gene is listed for this step.
5) Sulfoacetaldehyde <=> Coenzyme M. Reaction R09153. No gene is listed for this step.

Further reactions
- Acetyl-CoA <=> Malonyl-CoA. ATP + Acetyl-CoA + HCO3- <=> ADP + Orthophosphate + Malonyl-CoA (R00742, EC 6.4.1.2). Catalysed by acetyl-CoA carboxylase, biotin carboxylase subunit: Dred_1065; acetyl-CoA carboxylase carboxyl transferase subunit alpha: Dred_2314; acetyl-CoA carboxylase carboxyl transferase subunit beta: Dred_2315.
- (R)-Methylmalonyl-CoA <=> Succinyl-CoA (R00833, EC 5.4.99.2). Catalysed by methylmalonyl-CoA mutase, N-terminal domain: Dred_1768; methylmalonyl-CoA mutase, C-terminal domain: Dred_1769, Dred_1771.
- (S)-3-Hydroxybutanoyl-CoA <=> Acetoacetyl-CoA. (S)-3-Hydroxybutanoyl-CoA + NAD+ <=> Acetoacetyl-CoA + NADH + H+ (R01975, EC 1.1.1.35). Catalysed by 3-hydroxyacyl-CoA dehydrogenase: Dred_0347.
- Acetoacetyl-CoA <=> Acetyl-CoA. 2 Acetyl-CoA <=> CoA + Acetoacetyl-CoA (R00238, EC 2.3.1.16, 2.3.1.9). Catalysed by acetyl-CoA C-acetyltransferase: Dred_0400, Dred_1491, Dred_1784, Dred_1892; acetyl-CoA acyltransferase: Dred_0348.
- Acetaldehyde <=> Acetyl-CoA. Acetaldehyde + CoA + NAD+ <=> Acetyl-CoA + NADH + H+ (R00228, EC 1.2.1.10). Catalysed by acetaldehyde dehydrogenase (acetylating): Dred_1305, Dred_3266; acetaldehyde dehydrogenase / alcohol dehydrogenase: Dred_1495.
- Isocitrate <=> Oxalosuccinate. Isocitrate + NADP+ <=> Oxalosuccinate + NADPH + H+ (R01899, EC 1.1.1.42). Catalysed by isocitrate dehydrogenase: Dred_3254.
- Oxalosuccinate <=> 2-Oxoglutarate. Oxalosuccinate <=> 2-Oxoglutarate + CO2 (R00268, EC 1.1.1.42). Catalysed by isocitrate dehydrogenase: Dred_3254.
- 2-Oxoglutarate <=> L-Glutamate. L-Glutamate + NADP+ + H2O <=> 2-Oxoglutarate + Ammonia + NADPH + H+ (R00248, EC 1.4.1.13). Catalysed by glutamate synthase (NADPH) large chain: Dred_2805; glutamate synthase (NADPH) small chain: Dred_1071, Dred_2804, Dred_2969.
- L-Glutamate <=> L-threo-3-Methylaspartate. L-threo-3-Methylaspartate <=> L-Glutamate (R00262, EC 5.4.99.1). Catalysed by methylaspartate mutase sigma subunit: Dred_2692; methylaspartate mutase epsilon subunit: Dred_2690.
- L-threo-3-Methylaspartate <=> Mesaconate. L-threo-3-Methylaspartate <=> Mesaconate + Ammonia (R03696, EC 4.3.1.2). Catalysed by methylaspartate ammonia-lyase: Dred_2689.
- Glycine <=> L-Serine. 5,10-Methylenetetrahydrofolate + Glycine + H2O <=> Tetrahydrofolate + L-Serine (R00945, EC 2.1.2.1). Catalysed by glycine hydroxymethyltransferase: Dred_3162.
- 2-Phospho-D-glycerate <=> Phosphoenolpyruvate. 2-Phospho-D-glycerate <=> Phosphoenolpyruvate + H2O (R00658, EC 4.2.1.11). Catalysed by enolase 1/2/3: Dred_0136, Dred_2987.
- Phenylacetic acid <=> Phenylacetyl-CoA. ATP + Phenylacetic acid + CoA <=> AMP + Diphosphate + Phenylacetyl-CoA (R02539, EC 6.2.1.30). Catalysed by phenylacetate-CoA ligase: Dred_2884, Dred_3190.
- (3S)-3-Hydroxyadipyl-CoA <=> 3-Oxoadipyl-CoA. (3S)-3-Hydroxyadipyl-CoA + NAD+ <=> 3-Oxoadipyl-CoA + NADH + H+ (R06941, EC 1.1.1.157). Catalysed by 3-hydroxybutyryl-CoA dehydrogenase: Dred_1493, Dred_1780, Dred_1890.
- 3-Oxoadipyl-CoA <=> Succinyl-CoA. Succinyl-CoA + Acetyl-CoA <=> CoA + 3-Oxoadipyl-CoA (R00829, EC 2.3.1.16). Catalysed by acetyl-CoA acyltransferase: Dred_0348.
- Coenzyme M 7-mercaptoheptanoylthreonine-phosphate heterodisulfide <=> Coenzyme B + Coenzyme M. Coenzyme B + Coenzyme M + 2 Oxidized ferredoxin <=> Coenzyme M 7-mercaptoheptanoylthreonine-phosphate heterodisulfide + 2 Reduced ferredoxin + 2 H+ (R11931, EC 1.8.7.3). Catalysed by heterodisulfide reductase subunit A2: Dred_0137, Dred_0143, Dred_0356, Dred_1327, Dred_1328; heterodisulfide reductase subunit B2: Dred_0357, Dred_0634, Dred_1326; heterodisulfide reductase subunit C2: Dred_0358, Dred_0633, Dred_1325.
- Coenzyme M 7-mercaptoheptanoylthreonine-phosphate heterodisulfide <=> Coenzyme B + Coenzyme M. Coenzyme B + Coenzyme M + 2 Coenzyme F420 + 2 Reduced ferredoxin + 2 H+ <=> Coenzyme M 7-mercaptoheptanoylthreonine-phosphate heterodisulfide + 2 Reduced coenzyme F420 + 2 Oxidized ferredoxin (R11928, EC 1.8.98.4). Catalysed by heterodisulfide reductase subunit A2: Dred_0137, Dred_0143, Dred_0356, Dred_1327, Dred_1328; heterodisulfide reductase subunit B2: Dred_0357, Dred_0634, Dred_1326; heterodisulfide reductase subunit C2: Dred_0358, Dred_0633, Dred_1325.
- Coenzyme M 7-mercaptoheptanoylthreonine-phosphate heterodisulfide <=> Coenzyme B + Coenzyme M. Coenzyme B + Coenzyme M + 2 Reduced ferredoxin + 2 H+ <=> Coenzyme M 7-mercaptoheptanoylthreonine-phosphate heterodisulfide + 2 Oxidized ferredoxin + 2 Hydrogen (R11943, EC 1.8.98.5). Catalysed by heterodisulfide reductase subunit A2: Dred_0137, Dred_0143, Dred_0356, Dred_1327, Dred_1328; heterodisulfide reductase subunit B2: Dred_0357, Dred_0634, Dred_1326; heterodisulfide reductase subunit C2: Dred_0358, Dred_0633, Dred_1325; F420-non-reducing hydrogenase iron-sulfur subunit: Dred_1329.
- Coenzyme M 7-mercaptoheptanoylthreonine-phosphate heterodisulfide <=> Coenzyme B + Coenzyme M. Coenzyme B + Coenzyme M + 2 Reduced ferredoxin + 2 CO2 + 2 H+ <=> Coenzyme M 7-mercaptoheptanoylthreonine-phosphate heterodisulfide + 2 Oxidized ferredoxin + 2 Formate (R11944, EC 1.8.98.6). Catalysed by formate dehydrogenase (coenzyme F420) beta subunit: Dred_0139, Dred_0146, Dred_1330; heterodisulfide reductase subunit A2: Dred_0137, Dred_0143, Dred_0356, Dred_1327, Dred_1328; heterodisulfide reductase subunit B2: Dred_0357, Dred_0634, Dred_1326; heterodisulfide reductase subunit C2: Dred_0358, Dred_0633, Dred_1325; F420-non-reducing hydrogenase iron-sulfur subunit: Dred_1329.
- Cadaverine <=> 5-Aminopentanal. Cadaverine + 2-Oxoglutarate <=> 5-Aminopentanal + L-Glutamate (R12214, EC 2.6.1.82). Catalysed by putrescine aminotransferase: Dred_2058.
- D-Glyceraldehyde <=> D-Glycerate. D-Glyceraldehyde + H2O + Oxidized ferredoxin <=> D-Glycerate + H+ + Reduced ferredoxin (R08571, EC 1.2.7.5). Catalysed by aldehyde:ferredoxin oxidoreductase: Dred_1830, Dred_2273.
- L-Aspartate <=> 4-Phospho-L-aspartate. ATP + L-Aspartate <=> ADP + 4-Phospho-L-aspartate (R00480, EC 2.7.2.4). Catalysed by aspartate kinase: Dred_1167, Dred_1940.
- 4-Phospho-L-aspartate <=> L-Aspartate 4-semialdehyde. L-Aspartate 4-semialdehyde + Orthophosphate + NADP+ <=> 4-Phospho-L-aspartate + NADPH + H+ (R02291, EC 1.2.1.11). Catalysed by aspartate-semialdehyde dehydrogenase: Dred_1941.
- D-Fructose 6-phosphate <=> D-Fructose 1,6-bisphosphate. ATP + D-Fructose 6-phosphate <=> ADP + D-Fructose 1,6-bisphosphate (R00756, EC 2.7.1.11). Catalysed by 6-phosphofructokinase 1: Dred_2313; ATP-dependent phosphofructokinase / diphosphate-dependent phosphofructokinase: Dred_1798.
- Sulfite <=> Hydrogen sulfide. Hydrogen sulfide + 3 NADP+ + 3 H2O <=> Sulfite + 3 NADPH + 3 H+ (R00858, EC 1.8.1.2). Catalysed by anaerobic sulfite reductase subunit C: Dred_0697.
- Nitrite <=> Ammonia. Ammonia + 2 H2O + 6 Ferricytochrome c <=> Nitrite + 6 Ferrocytochrome c + 6 H+ (R05712, EC 1.7.2.2). Catalysed by nitrite reductase (cytochrome c-552): Dred_0701; cytochrome c nitrite reductase small subunit: Dred_0700.
- Acetate <=> Acetyl-CoA. ATP + Acetate + CoA <=> ADP + Acetyl-CoA + Orthophosphate (R00229, EC 6.2.1.13). Catalysed by acetate---CoA ligase (ADP-forming): Dred_2081.
- Acetylene <=> Ethylene. Acetylene + Reduced ferredoxin + 2 H+ + ATP + H2O <=> Ethylene + Oxidized ferredoxin + ADP + Orthophosphate (R05496, EC 1.18.6.1). Catalysed by nitrogenase molybdenum-iron protein alpha chain: Dred_2818; nitrogenase iron protein NifH: Dred_2821; nitrogenase molybdenum-iron protein beta chain: Dred_2817.
- Glycolate <=> Glyoxylate. Glycolate + Oxygen <=> Glyoxylate + Hydrogen peroxide (R00475, EC 1.1.3.15). Catalysed by glycolate dehydrogenase iron-sulfur subunit: Dred_1372.
- Glycolate <=> Glyoxylate. Glycolate + Acceptor <=> Glyoxylate + Reduced acceptor (R00476, EC 1.1.99.14). Catalysed by glycolate dehydrogenase iron-sulfur subunit: Dred_1372.
- Pyruvate <=> Phosphoenolpyruvate. ATP + Pyruvate <=> ADP + Phosphoenolpyruvate (R00200, EC 2.7.1.40). Catalysed by pyruvate kinase: Dred_0381, Dred_2312.
- Pyruvate <=> Acetyl-CoA. Pyruvate + CoA + NAD+ <=> Acetyl-CoA + CO2 + NADH + H+ (R00209, EC 1.2.1.104). Catalysed by dihydrolipoyl dehydrogenase: Dred_0365, Dred_0608, Dred_2832.
- Pyruvate <=> Acetyl-CoA. Acetyl-CoA + Formate <=> CoA + Pyruvate (R00212, EC 2.3.1.54). Catalysed by formate C-acetyltransferase: Dred_0039.
- (S)-3-Hydroxybutanoyl-CoA <=> Acetoacetyl-CoA. (S)-3-Hydroxybutanoyl-CoA + NADP+ <=> Acetoacetyl-CoA + NADPH + H+ (R01976, EC 1.1.1.157). Catalysed by 3-hydroxybutyryl-CoA dehydrogenase: Dred_1493, Dred_1780, Dred_1890.
- L-Glutamate <=> L-Glutamine. 2 L-Glutamate + NADP+ <=> L-Glutamine + 2-Oxoglutarate + NADPH + H+ (R00114, EC 1.4.1.13). Catalysed by glutamate synthase (NADPH) large chain: Dred_2805; glutamate synthase (NADPH) small chain: Dred_1071, Dred_2804, Dred_2969.
- 2-Oxoglutarate <=> Succinyl-CoA. 2-Oxoglutarate + CoA + NAD+ <=> Succinyl-CoA + CO2 + NADH + H+ (R08549, EC 1.2.1.105). Catalysed by dihydrolipoyl dehydrogenase: Dred_0365, Dred_0608, Dred_2832.
- L-Glutamyl-tRNA(Glu) <=> (S)-4-Amino-5-oxopentanoate. L-Glutamyl-tRNA(Glu) + NADPH + H+ <=> (S)-4-Amino-5-oxopentanoate + tRNA(Glu) + NADP+ (R04109, EC 1.2.1.70). Catalysed by glutamyl-tRNA reductase: Dred_2164.
- (S)-4-Amino-5-oxopentanoate <=> 5-Aminolevulinate. 5-Aminolevulinate <=> (S)-4-Amino-5-oxopentanoate (R02272, EC 5.4.3.8). Catalysed by glutamate-1-semialdehyde 2,1-aminomutase: Dred_2156.
- 5-Aminolevulinate <=> Porphobilinogen. 2 5-Aminolevulinate <=> Porphobilinogen + 2 H2O (R00036, EC 4.2.1.24). Catalysed by porphobilinogen synthase: Dred_2160.
- Porphobilinogen <=> Hydroxymethylbilane. 4 Porphobilinogen + H2O <=> Hydroxymethylbilane + 4 Ammonia (R00084, EC 2.5.1.61). Catalysed by hydroxymethylbilane synthase: Dred_2163.
- Hydroxymethylbilane <=> Uroporphyrinogen III. Hydroxymethylbilane <=> Uroporphyrinogen III + H2O (R03165, EC 4.2.1.75). Catalysed by uroporphyrinogen III methyltransferase / synthase: Dred_2162.
- Uroporphyrinogen III <=> Precorrin 2. 2 S-Adenosyl-L-methionine + Uroporphyrinogen III <=> 2 S-Adenosyl-L-homocysteine + Precorrin 2 (R03194, EC 2.1.1.107). Catalysed by uroporphyrinogen III methyltransferase / synthase: Dred_2162.
- 3-Phospho-D-glycerate <=> 3-Phosphonooxypyruvate. 3-Phospho-D-glycerate + NAD+ <=> 3-Phosphonooxypyruvate + NADH + H+ (R01513, EC 1.1.1.95). Catalysed by D-3-phosphoglycerate dehydrogenase / 2-oxoglutarate reductase: Dred_0014.
- Glycerone phosphate <=> Methylglyoxal. Glycerone phosphate <=> Methylglyoxal + Orthophosphate (R01016, EC 4.2.3.3). Catalysed by methylglyoxal synthase: Dred_2527.
- D-Fructose 6-phosphate <=> D-Fructose 1,6-bisphosphate. Diphosphate + D-Fructose 6-phosphate <=> Orthophosphate + D-Fructose 1,6-bisphosphate (R00764, EC 2.7.1.90). Catalysed by ATP-dependent phosphofructokinase / diphosphate-dependent phosphofructokinase: Dred_1798.
- D-Ribose 5-phosphate <=> 5-Phospho-alpha-D-ribose 1-diphosphate. ATP + D-Ribose 5-phosphate <=> AMP + 5-Phospho-alpha-D-ribose 1-diphosphate (R01049, EC 2.7.6.1). Catalysed by ribose-phosphate pyrophosphokinase: Dred_0100.
- L-Serine <=> O-Acetyl-L-serine. L-Serine + Acetyl-CoA <=> O-Acetyl-L-serine + CoA (R00586, EC 2.3.1.30). Catalysed by serine O-acetyltransferase: Dred_0192.
- Hydrogen sulfide + O-Acetyl-L-serine <=> Acetate + L-Cysteine. O-Acetyl-L-serine + Hydrogen sulfide <=> L-Cysteine + Acetate (R00897, EC 2.5.1.47). Catalysed by cysteine synthase: Dred_1362, Dred_2871.
- L-Serine <=> 5,10-Methylenetetrahydromethanopterin. L-Serine + 5,6,7,8-Tetrahydromethanopterin <=> 5,10-Methylenetetrahydromethanopterin + Glycine + H2O (R09099, EC 2.1.2.1). Catalysed by glycine hydroxymethyltransferase: Dred_3162.
- 2-Phospho-D-glycerate <=> 3-Phospho-D-glycerate (R01518, EC 5.4.2.12). Catalysed by 2,3-bisphosphoglycerate-independent phosphoglycerate mutase: Dred_0135, Dred_2988.
- alpha-D-Glucose 6-phosphate <=> beta-D-Fructose 6-phosphate (R02740, EC 5.3.1.9). Catalysed by glucose-6-phosphate isomerase: Dred_2902.
- 4-Hydroxybenzoate <=> Phenol. 4-Hydroxybenzoate <=> Phenol + CO2 (R01238, EC 4.1.1.61). Catalysed by flavin prenyltransferase: Dred_2477.
- Formate <=> CO2. Formate + NAD+ <=> H+ + CO2 + NADH (R00519, EC 1.17.1.9). Catalysed by formate dehydrogenase major subunit: Dred_1113, Dred_1114, Dred_1855; formate dehydrogenase iron-sulfur subunit: Dred_0462, Dred_1115.
- Formate <=> CO2. Formate + Coenzyme F420 <=> CO2 + Reduced coenzyme F420 (R10797, EC 1.17.98.3). Catalysed by formate dehydrogenase (coenzyme F420) beta subunit: Dred_0139, Dred_0146, Dred_1330.
- L-Aspartate 4-semialdehyde <=> (2S,4S)-4-Hydroxy-2,3,4,5-tetrahydrodipicolinate. L-Aspartate 4-semialdehyde + Pyruvate <=> (2S,4S)-4-Hydroxy-2,3,4,5-tetrahydrodipicolinate + H2O (R10147, EC 4.3.3.7). Catalysed by 4-hydroxy-tetrahydrodipicolinate synthase: Dred_1939.
- 3-Hydroxypimeloyl-CoA <=> 3-Oxopimeloyl-CoA. 3-Hydroxypimeloyl-CoA + NAD+ <=> 3-Oxopimeloyl-CoA + NADH + H+ (R05305, EC 1.1.1.35). Catalysed by 3-hydroxyacyl-CoA dehydrogenase: Dred_0347.
- 3-Oxopimeloyl-CoA <=> Glutaryl-CoA. 3-Oxopimeloyl-CoA + CoA <=> Glutaryl-CoA + Acetyl-CoA (R05586, EC 2.3.1.16). Catalysed by acetyl-CoA acyltransferase: Dred_0348.
- Ammonia <=> L-Glutamine. ATP + L-Glutamate + Ammonia <=> ADP + Orthophosphate + L-Glutamine (R00253, EC 6.3.1.2). Catalysed by glutamine synthetase: Dred_2806, Dred_2807, Dred_2810.
- Acrylic acid <=> Propenoyl-CoA. Acetyl-CoA + Acrylic acid <=> Acetate + Propenoyl-CoA (R05509, EC 2.8.3.12). Catalysed by glutaconate CoA-transferase, subunit A: Dred_0403; glutaconate CoA-transferase, subunit B: Dred_0404, Dred_1891.
- 3'-Phosphoadenylyl sulfate <=> Adenylyl sulfate. 3'-Phosphoadenylyl sulfate + H2O <=> Adenylyl sulfate + Orthophosphate (R00508, EC 3.1.3.7). Catalysed by bifunctional oligoribonuclease and PAP phosphatase NrnA: Dred_1955.
- Hydrogen sulfide <=> Sulfite. Sulfite + 3 NADH + 3 H+ <=> Hydrogen sulfide + 3 NAD+ + 3 H2O (R10146). Catalysed by anaerobic sulfite reductase subunit C: Dred_0697.
- Nitrogen <=> Ammonia. 16 ATP + Nitrogen + 8 Reduced ferredoxin + 8 H+ + 16 H2O <=> 16 Orthophosphate + 16 ADP + 8 Oxidized ferredoxin + 2 Ammonia + Hydrogen (R05185, EC 1.18.6.1). Catalysed by nitrogenase molybdenum-iron protein alpha chain: Dred_2818; nitrogenase iron protein NifH: Dred_2821; nitrogenase molybdenum-iron protein beta chain: Dred_2817.
- D-Glucose 1-phosphate <=> UDP-glucose. UTP + D-Glucose 1-phosphate <=> Diphosphate + UDP-glucose (R00289, EC 2.7.7.9). Catalysed by UTP--glucose-1-phosphate uridylyltransferase: Dred_3101.
- UDP-glucose <=> UDP-glucuronate. UDP-glucose + H2O + 2 NAD+ <=> UDP-glucuronate + 2 NADH + 2 H+ (R00286, EC 1.1.1.22). Catalysed by UDPglucose 6-dehydrogenase: Dred_3027.
- Trithionate <=> HSO3-. Trithionate + HO- + NAD+ + 2 H2O <=> 3 HSO3- + NADH + H+ (R00295, EC 1.8.1.22). Catalysed by dissimilatory sulfite reductase alpha subunit: Dred_3187; dissimilatory sulfite reductase beta subunit: Dred_3186.
- O-Phospho-L-serine <=> L-Serine. O-Phospho-L-serine + H2O <=> L-Serine + Orthophosphate (R00582, EC 3.1.3.3). Catalysed by phosphoserine phosphatase: Dred_1908.
- Ethanol <=> Acetaldehyde. Ethanol + NAD+ <=> Acetaldehyde + NADH + H+ (R00754, EC 1.1.1.1). Catalysed by acetaldehyde dehydrogenase / alcohol dehydrogenase: Dred_1495; alcohol dehydrogenase: Dred_2277.
- D-Fructose 1-phosphate <=> Glycerone phosphate. D-Fructose 1-phosphate <=> Glycerone phosphate + D-Glyceraldehyde (R02568, EC 4.1.2.13). Catalysed by fructose-bisphosphate aldolase, class II: Dred_3176.
- beta-D-Glucose <=> beta-D-Glucose 6-phosphate. ATP + beta-D-Glucose <=> ADP + beta-D-Glucose 6-phosphate (R01600, EC 2.7.1.1). Catalysed by hexokinase: Dred_1810.
- alpha-D-Glucose <=> alpha-D-Glucose 6-phosphate. ATP + alpha-D-Glucose <=> ADP + alpha-D-Glucose 6-phosphate (R01786, EC 2.7.1.1). Catalysed by hexokinase: Dred_1810.
- D-Glucose 1-phosphate <=> alpha-D-Glucose 6-phosphate (R00959, EC 5.4.2.2). Catalysed by phosphomannomutase / phosphoglucomutase: Dred_1398.
- Butanal <=> Butanoyl-CoA. Butanal + CoA + NAD+ <=> Butanoyl-CoA + NADH + H+ (R01172, EC 1.2.1.10). Catalysed by acetaldehyde dehydrogenase (acetylating): Dred_1305, Dred_3266; acetaldehyde dehydrogenase / alcohol dehydrogenase: Dred_1495.
- Butanoyl-CoA <=> Crotonoyl-CoA. Butanoyl-CoA + FAD <=> FADH2 + Crotonoyl-CoA (R01175, EC 1.3.8.1). Catalysed by butyryl-CoA dehydrogenase: Dred_1782.
- L-Homoserine <=> O-Phospho-L-homoserine. ATP + L-Homoserine <=> ADP + O-Phospho-L-homoserine (R01771, EC 2.7.1.39). Catalysed by homoserine kinase: Dred_1166.
- O-Phospho-L-homoserine <=> L-Threonine. O-Phospho-L-homoserine + H2O <=> L-Threonine + Orthophosphate (R01466, EC 4.2.3.1). Catalysed by threonine synthase: Dred_0615, Dred_1379.
- L-Threonine <=> Glycine. L-Threonine <=> Glycine + Acetaldehyde (R00751, EC 4.1.2.48). Catalysed by threonine aldolase: Dred_0105.
- L-Homoserine <=> L-Aspartate 4-semialdehyde. L-Homoserine + NAD+ <=> L-Aspartate 4-semialdehyde + NADH + H+ (R01773, EC 1.1.1.3). Catalysed by homoserine dehydrogenase: Dred_1165.
- L-Homoserine <=> L-Aspartate 4-semialdehyde. L-Homoserine + NADP+ <=> L-Aspartate 4-semialdehyde + NADPH + H+ (R01775, EC 1.1.1.3). Catalysed by homoserine dehydrogenase: Dred_1165.
- (S)-Lactate <=> Pyruvate. (S)-Lactate + NAD+ <=> Pyruvate + NADH + H+ (R00703, EC 1.1.1.27). Catalysed by L-lactate dehydrogenase: Dred_2797.
- LL-2,6-Diaminoheptanedioate <=> meso-2,6-Diaminoheptanedioate (R02735, EC 5.1.1.7). Catalysed by diaminopimelate epimerase: Dred_1694.
- meso-2,6-Diaminoheptanedioate <=> L-Lysine. meso-2,6-Diaminoheptanedioate <=> L-Lysine + CO2 (R00451, EC 4.1.1.20). Catalysed by diaminopimelate decarboxylase: Dred_1130, Dred_3249.
- L-Fuculose 1-phosphate <=> (S)-Lactaldehyde + Glycerone phosphate. L-Fuculose 1-phosphate <=> Glycerone phosphate + (S)-Lactaldehyde (R02262, EC 4.1.2.17). Catalysed by L-fuculose-phosphate aldolase: Dred_2062.
- D-Allose 6-phosphate <=> D-Allulose 6-phosphate (R09030, EC 5.3.1.6). Catalysed by ribose 5-phosphate isomerase B: Dred_3163.
- 7-Methyl-3-oxo-6-octenoyl-CoA <=> 5-Methylhex-4-enoyl-CoA + Acetyl-CoA. 7-Methyl-3-oxo-6-octenoyl-CoA + CoA <=> 5-Methylhex-4-enoyl-CoA + Acetyl-CoA (R08091, EC 2.3.1.16). Catalysed by acetyl-CoA acyltransferase: Dred_0348.
- 5-Methyl-3-oxo-4-hexenoyl-CoA <=> 3-Methylcrotonyl-CoA. 5-Methyl-3-oxo-4-hexenoyl-CoA + CoA <=> 3-Methylcrotonyl-CoA + Acetyl-CoA (R08095, EC 2.3.1.16). Catalysed by acetyl-CoA acyltransferase: Dred_0348.
- 2,3,4,5-Tetrahydrodipicolinate <=> (2S,4S)-4-Hydroxy-2,3,4,5-tetrahydrodipicolinate. 2,3,4,5-Tetrahydrodipicolinate + NAD+ + H2O <=> (2S,4S)-4-Hydroxy-2,3,4,5-tetrahydrodipicolinate + NADH + H+ (R04198, EC 1.17.1.8). Catalysed by 4-hydroxy-tetrahydrodipicolinate reductase: Dred_1944.
- 2,3,4,5-Tetrahydrodipicolinate <=> (2S,4S)-4-Hydroxy-2,3,4,5-tetrahydrodipicolinate. 2,3,4,5-Tetrahydrodipicolinate + NADP+ + H2O <=> (2S,4S)-4-Hydroxy-2,3,4,5-tetrahydrodipicolinate + NADPH + H+ (R04199, EC 1.17.1.8). Catalysed by 4-hydroxy-tetrahydrodipicolinate reductase: Dred_1944.
- N-Succinyl-LL-2,6-diaminoheptanedioate <=> N-Succinyl-2-L-amino-6-oxoheptanedioate. N-Succinyl-LL-2,6-diaminoheptanedioate + 2-Oxoglutarate <=> N-Succinyl-2-L-amino-6-oxoheptanedioate + L-Glutamate (R04475, EC 2.6.1.17). Catalysed by acetylornithine/N-succinyldiaminopimelate aminotransferase: Dred_0274.
- trans-3-Chloro-2-propene-1-ol <=> trans-3-Chloroallyl aldehyde. trans-3-Chloro-2-propene-1-ol + NAD+ <=> trans-3-Chloroallyl aldehyde + NADH + H+ (R05233, EC 1.1.1.1). Catalysed by acetaldehyde dehydrogenase / alcohol dehydrogenase: Dred_1495; alcohol dehydrogenase: Dred_2277.
- cis-3-Chloro-2-propene-1-ol <=> cis-3-Chloroallyl aldehyde. cis-3-Chloro-2-propene-1-ol + NAD+ <=> cis-3-Chloroallyl aldehyde + NADH + H+ (R05234, EC 1.1.1.1). Catalysed by acetaldehyde dehydrogenase / alcohol dehydrogenase: Dred_1495; alcohol dehydrogenase: Dred_2277.
- Benzoylacetyl-CoA <=> Benzoyl-CoA. Benzoylacetyl-CoA + CoA <=> Benzoyl-CoA + Acetyl-CoA (R05506, EC 2.3.1.16). Catalysed by acetyl-CoA acyltransferase: Dred_0348.
- 1-Hydroxymethylnaphthalene <=> 1-Naphthaldehyde. 1-Hydroxymethylnaphthalene + NAD+ <=> 1-Naphthaldehyde + NADH + H+ (R06917, EC 1.1.1.1). Catalysed by acetaldehyde dehydrogenase / alcohol dehydrogenase: Dred_1495; alcohol dehydrogenase: Dred_2277.
- (2-Naphthyl)methanol <=> 2-Naphthaldehyde. (2-Naphthyl)methanol + NAD+ <=> 2-Naphthaldehyde + NADH + H+ (R06927, EC 1.1.1.1). Catalysed by acetaldehyde dehydrogenase / alcohol dehydrogenase: Dred_1495; alcohol dehydrogenase: Dred_2277.
- 2,4-Diamino-6-nitrotoluene <=> 2,4-Diamino-6-hydroxylaminotoluene (R08034, EC 1.2.7.4). Catalysed by anaerobic carbon-monoxide dehydrogenase catalytic subunit: Dred_0652.
- 2,4-Diamino-6-hydroxylaminotoluene <=> 2,4,6-Triaminotoluene (R08035, EC 1.8.1.22). Catalysed by dissimilatory sulfite reductase alpha subunit: Dred_3187; dissimilatory sulfite reductase beta subunit: Dred_3186.
- 3,24-Dioxocholest-4-en-26-oyl-CoA <=> 3-Oxochol-4-en-24-oyl-CoA. 3,24-Dioxocholest-4-en-26-oyl-CoA + CoA <=> 3-Oxochol-4-en-24-oyl-CoA + Propanoyl-CoA (R13467, EC 2.3.1.16). Catalysed by acetyl-CoA acyltransferase: Dred_0348.
- 3,22-Dioxochol-4-en-24-oyl-CoA <=> 3-Oxopregnene-20-carboxyl-CoA. 3,22-Dioxochol-4-en-24-oyl-CoA + CoA <=> 3-Oxopregnene-20-carboxyl-CoA + Acetyl-CoA (R13471, EC 2.3.1.16). Catalysed by acetyl-CoA acyltransferase: Dred_0348.
- 3-[(3aS,4S,5R,7aS)-5-Hydroxy-7a-methyl-1-oxooctahydro-1H-inden-4-yl]-3-oxopropanoyl-CoA <=> (3aS,4S,5R,7aS)-5-Hydroxy-7a-methyl-1-oxooctahydro-1H-indene-4-carboxyl-CoA + Acetyl-CoA. 3-[(3aS,4S,5R,7aS)-5-Hydroxy-7a-methyl-1-oxooctahydro-1H-inden-4-yl]-3-oxopropanoyl-CoA + CoA <=> (3aS,4S,5R,7aS)-5-Hydroxy-7a-methyl-1-oxooctahydro-1H-indene-4-carboxyl-CoA + Acetyl-CoA (R13479, EC 2.3.1.16). Catalysed by acetyl-CoA acyltransferase: Dred_0348.
- 9-Carboxy-6-methyl-3,7-dioxononanoyl-CoA <=> 7-Carboxy-4-methyl-5-oxoheptanoyl-CoA. 9-Carboxy-6-methyl-3,7-dioxononanoyl-CoA + CoA <=> 7-Carboxy-4-methyl-5-oxoheptanoyl-CoA + Acetyl-CoA (R13483, EC 2.3.1.16). Catalysed by acetyl-CoA acyltransferase: Dred_0348.

Name of this pathway: Microbial metabolism in diverse environments - Desulforamulus reducens
KEGG pathway drm01120
Class: Pathway map

Modules complete in this genome
- Pentose phosphate pathway, non-oxidative phase, fructose-6P => ribose-5P (M00007)
- Phosphate acetyltransferase-acetate kinase pathway, acetyl-CoA => acetate (M00579)
- Nitrogen fixation, nitrogen => ammonia (M00175)
